Pathway: Metabolic pathways - Rhizobium grahamii (part 5 of 8)
KEGG pathway rgr01100
Organism: Rhizobium grahamii (Prokaryotes > Bacteria > Alphaproteobacteria > Rhizobium)
Derived from the reference map by orthology, which does not show that the pathway is active here.

Hydroxyproline degradation, trans-4-hydroxy-L-proline => 2-oxoglutarate (module M00948, partly present)
1. Hydroxyproline <=> cis-4-Hydroxy-D-proline. Reaction R03296. No gene is listed for this step.
2. cis-4-Hydroxy-D-proline <=> 1-Pyrroline-4-hydroxy-2-carboxylate. Reaction R11428. No gene is listed for this step.
3. 1-Pyrroline-4-hydroxy-2-carboxylate <=> 2,5-Dioxopentanoate. 1-Pyrroline-4-hydroxy-2-carboxylate + H2O <=> 2,5-Dioxopentanoate + Ammonia (R02280, EC 3.5.4.22). Catalysed by 1-pyrroline-4-hydroxy-2-carboxylate deaminase: FZ934_11940.
4. 2,5-Dioxopentanoate <=> 2-Oxoglutarate. 2,5-Dioxopentanoate + NADP+ + H2O <=> 2-Oxoglutarate + NADPH + H+ (R00264, EC 1.2.1.26, 1.2.1.3). Catalysed by aldehyde dehydrogenase (NAD+): FZ934_20125, FZ934_21250, FZ934_25625; 2,5-dioxopentanoate dehydrogenase: FZ934_11055, FZ934_11925, FZ934_24995.

CDP-Abe biosynthesis, Glc-1P => CDP-Abe (module M01030, partly present)
1. D-Glucose 1-phosphate <=> CDP-glucose. CTP + D-Glucose 1-phosphate <=> Diphosphate + CDP-glucose (R00956, EC 2.7.7.33). Catalysed by glucose-1-phosphate cytidylyltransferase: rfbF (FZ934_27445).
2. CDP-glucose <=> CDP-4-dehydro-6-deoxy-D-glucose. CDP-glucose <=> CDP-4-dehydro-6-deoxy-D-glucose + H2O (R02426, EC 4.2.1.45). Catalysed by CDP-glucose 4,6-dehydratase: rfbG (FZ934_27440).
3. CDP-4-dehydro-6-deoxy-D-glucose <=> CDP-4-dehydro-3,6-dideoxy-D-glucose. Reaction R03391 or R03392. No gene is listed for this step.
4. CDP-4-dehydro-3,6-dideoxy-D-glucose <=> CDP-abequose. Reaction R08711. No gene is listed for this step.

Further reactions
  3-Hydroxypropionyl-CoA <=> Propenoyl-CoA. 3-Hydroxypropionyl-CoA <=> Propenoyl-CoA + H2O (R03045, EC 4.2.1.17). Catalysed by enoyl-CoA hydratase: FZ934_18280; 3-hydroxyacyl-CoA dehydrogenase / enoyl-CoA hydratase / 3-hydroxybutyryl-CoA epimerase: FZ934_00200.
  Catechol <=> 2-Hydroxymuconate semialdehyde. Catechol + Oxygen <=> 2-Hydroxymuconate semialdehyde (R00816, EC 1.13.11.2). Catalysed by catechol 2,3-dioxygenase: FZ934_02810.
  2-Hydroxymuconate <=> gamma-Oxalocrotonate (R03966, EC 5.3.2.6). Catalysed by 4-oxalocrotonate tautomerase: FZ934_11965.
  4-Methylcatechol <=> 2-Hydroxy-5-methyl-cis,cis-muconic semialdehyde. 4-Methylcatechol + Oxygen <=> 2-Hydroxy-5-methyl-cis,cis-muconic semialdehyde (R05295, EC 1.13.11.2). Catalysed by catechol 2,3-dioxygenase: FZ934_02810.
  2-Hydroxy-5-methyl-cis,cis-muconate <=> 2-Oxo-5-methyl-cis-muconate (R05389, EC 5.3.2.6). Catalysed by 4-oxalocrotonate tautomerase: FZ934_11965.
  Pyruvate <=> Oxaloacetate. ATP + Pyruvate + HCO3- <=> ADP + Orthophosphate + Oxaloacetate (R00344, EC 6.4.1.1). Catalysed by pyruvate carboxylase: pyc (FZ934_15920), pyc (FZ934_24985).
  Acetoacetyl-CoA <=> (R)-3-Hydroxybutanoyl-CoA. (R)-3-Hydroxybutanoyl-CoA + NADP+ <=> Acetoacetyl-CoA + NADPH + H+ (R01977, EC 1.1.1.36). Catalysed by acetoacetyl-CoA reductase: FZ934_15810.
  (2S)-Ethylmalonyl-CoA <=> (2R)-Ethylmalonyl-CoA (R09979, EC 5.1.99.1). Catalysed by methylmalonyl-CoA/ethylmalonyl-CoA epimerase: mce.
  2-Oxoglutarate <=> L-Glutamate. L-Glutamate + NADP+ + H2O <=> 2-Oxoglutarate + Ammonia + NADPH + H+ (R00248, EC 1.4.1.13). Catalysed by glutamate synthase (NADPH) large chain: gltB (FZ934_13460); glutamate synthase (NADPH) small chain: FZ934_13455.
  5'-Methylthioadenosine <=> 5-Methylthio-D-ribose. 5'-Methylthioadenosine + H2O <=> Adenine + 5-Methylthio-D-ribose (R01401, EC 3.2.2.9). Catalysed by adenosylhomocysteine nucleosidase: FZ934_17955.
  5-Methylthio-D-ribose <=> S-Methyl-5-thio-D-ribose 1-phosphate. ATP + 5-Methylthio-D-ribose <=> ADP + S-Methyl-5-thio-D-ribose 1-phosphate (R04143, EC 2.7.1.100). Catalysed by 5-methylthioribose kinase: FZ934_26415.
  5'-Methylthioadenosine <=> S-Methyl-5-thio-D-ribose 1-phosphate. 5'-Methylthioadenosine + Orthophosphate <=> Adenine + S-Methyl-5-thio-D-ribose 1-phosphate (R01402, EC 2.4.2.28). Catalysed by purine-nucleoside/S-methyl-5'-thioadenosine phosphorylase / adenosine deaminase: pgeF.
  S-Methyl-5-thio-D-ribose 1-phosphate <=> S-Methyl-5-thio-D-ribulose 1-phosphate (R04420, EC 5.3.1.23). Catalysed by methylthioribose-1-phosphate isomerase: mtnA (FZ934_26420).
  Geranylgeranyl diphosphate <=> Prephytoene diphosphate. 2 Geranylgeranyl diphosphate <=> Diphosphate + Prephytoene diphosphate (R02065, EC 2.5.1.32). Catalysed by 15-cis-phytoene synthase: FZ934_05615.
  Prephytoene diphosphate <=> 15-cis-Phytoene. Prephytoene diphosphate <=> Diphosphate + 15-cis-Phytoene (R04218, EC 2.5.1.32). Catalysed by 15-cis-phytoene synthase: FZ934_05615.
  trans-Anhydromevalonate 5-phosphate <=> Isopentenyl phosphate. trans-Anhydromevalonate 5-phosphate <=> Isopentenyl phosphate + CO2 (R12895, EC 4.1.1.126). Catalysed by flavin prenyltransferase: FZ934_20250.
  (5S,6S)-6-Amino-5-hydroxycyclohexa-1,3-diene-1-carboxylate <=> (1R,6S)-6-Amino-5-oxocyclohex-2-ene-1-carboxylate (R09707, EC 5.3.3.17). Catalysed by trans-2,3-dihydro-3-hydroxyanthranilate isomerase: FZ934_08815, FZ934_13040.
  5-Oxopentanoate <=> Glutarate. 5-Oxopentanoate + NAD+ + H2O <=> Glutarate + NADH + H+ (R02401, EC 1.2.1.20). Catalysed by succinate-semialdehyde dehydrogenase / glutarate-semialdehyde dehydrogenase: FZ934_17010, FZ934_24960, FZ934_26990.
  Glutarate <=> Glutaryl-CoA. Glutarate + Succinyl-CoA <=> Glutaryl-CoA + Succinate (R13035, EC 2.8.3.-). Catalysed by glutaryl-CoA transferase: FZ934_09755.
  Glutaryl-CoA <=> Crotonoyl-CoA. Glutaryl-CoA + Electron-transferring flavoprotein <=> Crotonoyl-CoA + Reduced electron-transferring flavoprotein + CO2 (R02488, EC 1.3.8.6). Catalysed by glutaryl-CoA dehydrogenase: FZ934_25360.
  D-Lysine <=> 6-Amino-2-oxohexanoate (R13034). Catalysed by D-lysine oxidase: FZ934_00090, FZ934_00935.
  L-Pipecolate <=> (S)-2,3,4,5-Tetrahydropyridine-2-carboxylate. (S)-2,3,4,5-Tetrahydropyridine-2-carboxylate <=> L-Pipecolate (R08414). Catalysed by L-pipecolate oxidase: FZ934_15665.
  L-2-Aminoadipate 6-semialdehyde <=> L-2-Aminoadipate (R13037). Catalysed by L-aminoadipate-semialdehyde dehydrogenase: FZ934_15660, FZ934_24260.
  2-Oxoadipate <=> (R)-2-Hydroxyglutarate. 2-Oxoadipate + Oxygen <=> (R)-2-Hydroxyglutarate + CO2 (R13011, EC 1.13.11.93). Catalysed by 2-oxoadipate dioxygenase/decarboxylase: FZ934_15670, FZ934_24265.
  (R)-2-Hydroxyglutarate <=> 2-Oxoglutarate (R13036, EC 1.1.-.-). Catalysed by (R)-2-hydroxyglutarate dehydrogenase: FZ934_24250.
  Hydroxypyruvate <=> D-Glycerate. D-Glycerate + NAD+ <=> Hydroxypyruvate + NADH + H+ (R01388, EC 1.1.1.26). Catalysed by glyoxylate reductase: FZ934_16745.
  D-Glycerate <=> 2-Phospho-D-glycerate. D-Glycerate + ATP <=> 2-Phospho-D-glycerate + ADP (R08572, EC 2.7.1.165). Catalysed by glycerate 2-kinase: FZ934_25985.
  2-Phosphoglycolate <=> Glycolate. 2-Phosphoglycolate + H2O <=> Glycolate + Orthophosphate (R01334, EC 3.1.3.18). Catalysed by phosphoglycolate phosphatase: FZ934_01315, FZ934_06885, FZ934_06965.
  Glycolate + Oxygen <=> Glyoxylate + Hydrogen peroxide (R00475, EC 1.1.3.15). Catalysed by glycolate dehydrogenase FAD-linked subunit: FZ934_01095; glycolate dehydrogenase FAD-binding subunit: FZ934_01100; glycolate dehydrogenase iron-sulfur subunit: glcF (FZ934_01105).
  2,5-Diamino-6-(5-phospho-D-ribosylamino)pyrimidin-4(3H)-one <=> 5-Amino-6-(5'-phosphoribosylamino)uracil. 2,5-Diamino-6-(5-phospho-D-ribosylamino)pyrimidin-4(3H)-one + H2O <=> 5-Amino-6-(5'-phosphoribosylamino)uracil + Ammonia (R03459, EC 3.5.4.26). Catalysed by diaminohydroxyphosphoribosylaminopyrimidine deaminase / 5-amino-6-(5-phosphoribosylamino)uracil reductase: ribD (FZ934_04140).
  5-Amino-6-(5'-phosphoribosylamino)uracil <=> 5-Amino-6-(5'-phospho-D-ribitylamino)uracil. 5-Amino-6-(5'-phospho-D-ribitylamino)uracil + NADP+ <=> 5-Amino-6-(5'-phosphoribosylamino)uracil + NADPH + H+ (R03458, EC 1.1.1.193). Catalysed by diaminohydroxyphosphoribosylaminopyrimidine deaminase / 5-amino-6-(5-phosphoribosylamino)uracil reductase: ribD.
  5-Amino-6-(1-D-ribitylamino)uracil + L-3,4-Dihydroxybutan-2-one 4-phosphate <=> 6,7-Dimethyl-8-(D-ribityl)lumazine. 5-Amino-6-(1-D-ribitylamino)uracil + L-3,4-Dihydroxybutan-2-one 4-phosphate <=> 6,7-Dimethyl-8-(D-ribityl)lumazine + 2 H2O + Orthophosphate (R04457, EC 2.5.1.78). Catalysed by 6,7-dimethyl-8-ribityllumazine synthase: FZ934_27735.
  6,7-Dimethyl-8-(D-ribityl)lumazine <=> Riboflavin. 2 6,7-Dimethyl-8-(D-ribityl)lumazine <=> Riboflavin + 5-Amino-6-(1-D-ribitylamino)uracil (R00066, EC 2.5.1.9). Catalysed by riboflavin synthase: FZ934_04145.
  Demethylmenaquinol <=> Menaquinol. Demethylmenaquinol + S-Adenosyl-L-methionine <=> Menaquinol + S-Adenosyl-L-homocysteine (R09736, EC 2.1.1.163). Catalysed by demethylmenaquinone methyltransferase / 2-methoxy-6-polyprenyl-1,4-benzoquinol methylase: ubiE.
  2-Polyprenyl-6-methoxyphenol <=> 2-Methoxy-6-all-trans-polyprenyl-1,4-benzoquinol. 2-Polyprenyl-6-methoxyphenol + Oxygen <=> 2-Methoxy-6-all-trans-polyprenyl-1,4-benzoquinol + H2O (R12658, EC 1.14.13.-). Catalysed by 2-octaprenyl-6-methoxyphenol hydroxylase: FZ934_06215, FZ934_15585.
  Xylitol <=> D-Xylulose. Xylitol + NAD+ <=> D-Xylulose + NADH + H+ (R01896, EC 1.1.1.9). Catalysed by D-xylulose reductase: FZ934_25405.
  D-Xylulose <=> D-Xylulose 5-phosphate. ATP + D-Xylulose <=> ADP + D-Xylulose 5-phosphate (R01639, EC 2.7.1.17). Catalysed by xylulokinase: xylB (FZ934_14020), FZ934_27530.
  trans-Cinnamate <=> cis-3-(3-Carboxyethenyl)-3,5-cyclohexadiene-1,2-diol. trans-Cinnamate + Oxygen + NADH + H+ <=> cis-3-(3-Carboxyethenyl)-3,5-cyclohexadiene-1,2-diol + NAD+ (R06783, EC 1.14.12.19). Catalysed by 3-phenylpropionate/trans-cinnamate dioxygenase ferredoxin reductase component: FZ934_03410, FZ934_08310, FZ934_26505, FZ934_26680; 3-phenylpropionate/trans-cinnamate dioxygenase ferredoxin component: FZ934_08305, FZ934_26515, FZ934_26685.
  Coproporphyrin III <=> Fe-coproporphyrin III. Fe-coproporphyrin III + 2 H+ <=> Coproporphyrin III + Fe2+ (R11329, EC 4.99.1.9). Catalysed by protoporphyrin/coproporphyrin ferrochelatase: FZ934_13355.
  Oxaloacetate <=> Phosphoenolpyruvate. ATP + Oxaloacetate <=> ADP + Phosphoenolpyruvate + CO2 (R00341, EC 4.1.1.49). Catalysed by phosphoenolpyruvate carboxykinase (ATP): FZ934_16555.
  GDP-mannose <=> GDP-L-galactose (R00889, EC 5.1.3.18). Catalysed by GDP-D-mannose 3', 5'-epimerase: FZ934_11625.
  L-Galactose <=> L-Galactono-1,4-lactone. L-Galactose + NAD+ <=> L-Galactono-1,4-lactone + NADH + H+ (R07675, EC 1.1.1.122). Catalysed by D-threo-aldose 1-dehydrogenase: FZ934_21765, FZ934_23490.
  Oxaloacetate <=> L-Aspartate. L-Aspartate + 2-Oxoglutarate <=> Oxaloacetate + L-Glutamate (R00355, EC 2.6.1.1). Catalysed by aspartate aminotransferase: FZ934_10175, FZ934_24255.
  Glycine <=> 5-Aminolevulinate. Succinyl-CoA + Glycine <=> 5-Aminolevulinate + CoA + CO2 (R00830, EC 2.3.1.37). Catalysed by 5-aminolevulinate synthase: hemA (FZ934_20640).
  Sirohydrochlorin <=> Siroheme. Siroheme + 2 H+ <=> Fe2+ + Sirohydrochlorin (R02864, EC 4.99.1.4). Catalysed by uroporphyrin-III C-methyltransferase / precorrin-2 dehydrogenase / sirohydrochlorin ferrochelatase: cobA.
  Anthraniloyl-CoA <=> 2-Methylquinolin-4-ol. Anthraniloyl-CoA + 2 Malonyl-CoA <=> 2-Methylquinolin-4-ol + 3 CO2 + 3 CoA (R12049, EC 2.3.1.-). Catalysed by acyl carrier protein: FZ934_03795.
  Indoleglycerol phosphate <=> Indole. Indoleglycerol phosphate <=> Indole + D-Glyceraldehyde 3-phosphate (R02340, EC 4.2.1.20). Catalysed by tryptophan synthase alpha chain: FZ934_16480; tryptophan synthase beta chain: trpB.
  Acetate <=> Acetyl-CoA. ATP + Acetate + CoA <=> AMP + Diphosphate + Acetyl-CoA (R00235, EC 6.2.1.1). Catalysed by acetyl-CoA synthetase: FZ934_14770.
  L-Gulonate <=> L-Gulono-1,4-lactone. L-Gulono-1,4-lactone + H2O <=> L-Gulonate (R02933, EC 3.1.1.17). Catalysed by gluconolactonase: FZ934_14280, FZ934_27060.
  5,10-Methylenetetrahydrofolate <=> 5-Methyltetrahydrofolate. 5-Methyltetrahydrofolate + NAD+ <=> 5,10-Methylenetetrahydrofolate + NADH + H+ (R07168, EC 1.5.1.54). Catalysed by methylenetetrahydrofolate reductase (NADH): metF (FZ934_09720).
  5-Aminopentanal <=> 5-Aminopentanoate. 5-Aminopentanal + NAD+ + H2O <=> 5-Aminopentanoate + NADH + H+ (R12215, EC 1.2.1.19). Catalysed by aminobutyraldehyde dehydrogenase: FZ934_14120.
  Thiamin monophosphate <=> Thiamine. Thiamin monophosphate + H2O <=> Thiamine + Orthophosphate (R02135, EC 3.1.3.1, 3.1.3.100). Catalysed by alkaline phosphatase: phoA; ribosome biogenesis GTPase / thiamine phosphate phosphatase: rsgA (FZ934_22445).
  Thiamine <=> Thiamin diphosphate. ATP + Thiamine <=> AMP + Thiamin diphosphate (R00619, EC 2.7.6.2). Catalysed by thiamine pyrophosphokinase: FZ934_15850.
  L-Tryptophan <=> Tryptamine. L-Tryptophan <=> Tryptamine + CO2 (R00685, EC 4.1.1.105, 4.1.1.28). Catalysed by aromatic-L-amino-acid/L-tryptophan decarboxylase: FZ934_23285.
  UDP-N-acetyl-alpha-D-glucosamine <=> UDP-2-acetamido-2,6-dideoxy-beta-L-arabino-hexos-4-ulose. UDP-N-acetyl-alpha-D-glucosamine <=> UDP-2-acetamido-2,6-dideoxy-beta-L-arabino-hexos-4-ulose + H2O (R09697, EC 4.2.1.115). Catalysed by UDP-N-acetylglucosamine 4,6-dehydratase: pseB (FZ934_17465).
  UDP-N-acetyl-alpha-D-glucosamine <=> UDP-2-acetamido-4-dehydro-2,6-dideoxyglucose. UDP-N-acetyl-alpha-D-glucosamine <=> UDP-2-acetamido-4-dehydro-2,6-dideoxyglucose + H2O (R10266, EC 4.2.1.135). Catalysed by UDP-N-acetylglucosamine 4,6-dehydratase: FZ934_21185.
  2-trans,6-trans-Farnesal <=> Farnesoic acid. 2-trans,6-trans-Farnesal + NAD+ + H2O <=> Farnesoic acid + NADH + H+ (R08146, EC 1.2.1.3). Catalysed by aldehyde dehydrogenase (NAD+): FZ934_20125, FZ934_21250, FZ934_25625.
  5-Hydroxyisourate <=> 5-Hydroxy-2-oxo-4-ureido-2,5-dihydro-1H-imidazole-5-carboxylate. 5-Hydroxyisourate + H2O <=> 5-Hydroxy-2-oxo-4-ureido-2,5-dihydro-1H-imidazole-5-carboxylate (R06601, EC 3.5.2.17). Catalysed by 5-hydroxyisourate hydrolase: uraH (FZ934_10885).
  (S)-Allantoin <=> Allantoate. (S)-Allantoin + H2O <=> Allantoate (R02425, EC 3.5.2.5). Catalysed by allantoinase: FZ934_26290; allantoinase: puuE (FZ934_10910).
  L-Threonine <=> 2-Oxobutanoate. L-Threonine <=> 2-Oxobutanoate + Ammonia (R00996, EC 4.3.1.19). Catalysed by threonine dehydratase: ilvA, FZ934_13230; L-serine/L-threonine ammonia-lyase: FZ934_15955.
  (Gal)1 (GlcNAc)2 (S)1 <=> (Gal)1 (GlcNAc)1 (S)1. G13074 + H2O <=> G01391 + N-Acetyl-D-glucosamine (R07809, EC 3.2.1.52). Catalysed by hexosaminidase: FZ934_19995, FZ934_24780.
  (Gal)1 (GlcNAc)2 (S)2 <=> (Gal)1 (GlcNAc)1 (S)1. G13073 + H2O <=> G01391 + N-Acetyl-D-glucosamine 6-sulfate (R07810, EC 3.2.1.52). Catalysed by hexosaminidase: FZ934_19995, FZ934_24780.
  S-Adenosyl-L-homocysteine <=> S-Ribosyl-L-homocysteine. S-Adenosyl-L-homocysteine + H2O <=> S-Ribosyl-L-homocysteine + Adenine (R00194, EC 3.2.2.9). Catalysed by adenosylhomocysteine nucleosidase: FZ934_17955.
  7,8-Dihydroneopterin 3'-triphosphate <=> 6-Pyruvoyltetrahydropterin. 7,8-Dihydroneopterin 3'-triphosphate <=> 6-Pyruvoyltetrahydropterin + Triphosphate (R04286, EC 4.2.3.12). Catalysed by 6-pyruvoyltetrahydropterin/6-carboxytetrahydropterin synthase: queD.
  L-Serine <=> O-Acetyl-L-serine. L-Serine + Acetyl-CoA <=> O-Acetyl-L-serine + CoA (R00586, EC 2.3.1.30). Catalysed by serine O-acetyltransferase: cysE (FZ934_05915), FZ934_22870.
  N-Acetyl-D-mannosamine <=> N-Acetyl-D-mannosamine 6-phosphate. ATP + N-Acetyl-D-mannosamine <=> ADP + N-Acetyl-D-mannosamine 6-phosphate (R02705, EC 2.7.1.60). Catalysed by N-acetylmannosamine-6-phosphate 2-epimerase / N-acetylmannosamine kinase: FZ934_23815.
  L-Tyrosine <=> Tyramine. L-Tyrosine <=> Tyramine + CO2 (R00736, EC 4.1.1.28). Catalysed by aromatic-L-amino-acid/L-tryptophan decarboxylase: FZ934_23285.
  Ammonia <=> L-Glutamine. ATP + L-Glutamate + Ammonia <=> ADP + Orthophosphate + L-Glutamine (R00253, EC 6.3.1.2). Catalysed by glutamine synthetase: FZ934_00785, FZ934_03265, glnA (FZ934_07465), FZ934_09405, FZ934_25195.
  Pseudaminic acid <=> CMP-pseudaminic acid. Pseudaminic acid + CTP <=> CMP-pseudaminic acid + Diphosphate (R09843, EC 2.7.7.81). Catalysed by pseudaminic acid cytidylyltransferase: pseF (FZ934_17375).
  Very-long-chain acyl-CoA <=> Very-long-chain alpha-carboxyacyl-CoA. ATP + Very-long-chain acyl-CoA + HCO3- <=> ADP + Orthophosphate + Very-long-chain alpha-carboxyacyl-CoA (R13256, EC 6.4.1.-). Catalysed by acetyl-CoA/propionyl-CoA/long-chain acyl-CoA carboxylase, biotin carboxylase, biotin carboxyl carrier protein: FZ934_19180, FZ934_27840.
  (2R)-3-Sulfolactate <=> 3-Sulfopyruvate. (2R)-3-Sulfolactate + NAD+ <=> 3-Sulfopyruvate + NADH + H+ (R07136, EC 1.1.1.37). Catalysed by malate dehydrogenase: mdh.
  3-Sulfopyruvate <=> Sulfoacetaldehyde. 3-Sulfopyruvate <=> Sulfoacetaldehyde + CO2 (R05774, EC 4.1.1.79). Catalysed by sulfopyruvate decarboxylase subunit alpha: FZ934_19565; sulfopyruvate decarboxylase subunit beta: FZ934_19570.
  L-Tyrosine <=> 3-(4-Hydroxyphenyl)pyruvate. L-Tyrosine + 2-Oxoglutarate <=> 3-(4-Hydroxyphenyl)pyruvate + L-Glutamate (R00734, EC 2.6.1.1, 2.6.1.9). Catalysed by aspartate aminotransferase: FZ934_10175, FZ934_24255; histidinol-phosphate aminotransferase: FZ934_03335, FZ934_14965, FZ934_26580.
  Propanoyl-CoA <=> Propenoyl-CoA. Electron-transferring flavoprotein + Propanoyl-CoA <=> Reduced electron-transferring flavoprotein + Propenoyl-CoA (R04432, EC 1.3.8.1). Catalysed by butyryl-CoA dehydrogenase: FZ934_27380.
  3-Oxopropanoate <=> Acetyl-CoA. 3-Oxopropanoate + CoA + NAD+ <=> Acetyl-CoA + CO2 + NADH + H+ (R00705, EC 1.2.1.18, 1.2.1.27). Catalysed by malonate-semialdehyde dehydrogenase (acetylating) / methylmalonate-semialdehyde dehydrogenase: FZ934_00895.
  3-Oxopropanoate <=> Acetyl-CoA. 3-Oxopropanoate + CoA + NADP+ <=> Acetyl-CoA + CO2 + NADPH + H+ (R00706, EC 1.2.1.18). Catalysed by malonate-semialdehyde dehydrogenase (acetylating) / methylmalonate-semialdehyde dehydrogenase: FZ934_00895.
  O-Phospho-L-homoserine <=> L-Threonine. O-Phospho-L-homoserine + H2O <=> L-Threonine + Orthophosphate (R01466, EC 4.2.3.1). Catalysed by threonine synthase: FZ934_01980.
  2-Hydroxy-5-carboxymethylmuconate semialdehyde <=> 5-Carboxymethyl-2-hydroxymuconate. 2-Hydroxy-5-carboxymethylmuconate semialdehyde + NAD+ + H2O <=> 5-Carboxymethyl-2-hydroxymuconate + NADH + H+ (R04418, EC 1.2.1.60). Catalysed by 5-carboxymethyl-2-hydroxymuconic-semialdehyde dehydrogenase: hpaE (FZ934_23295).
  5-Carboxymethyl-2-hydroxymuconate <=> 5-Carboxy-2-oxohept-3-enedioate (R04379, EC 5.3.3.10). Catalysed by 5-carboxymethyl-2-hydroxymuconate isomerase: FZ934_23300.
  D-Galacturonate <=> D-Tagaturonate (R01983, EC 5.3.1.12). Catalysed by glucuronate isomerase: uxaC.
  Acetoacetate <=> (R)-3-Hydroxybutanoate. (R)-3-Hydroxybutanoate + NAD+ <=> Acetoacetate + NADH + H+ (R01361, EC 1.1.1.30). Catalysed by 3-hydroxybutyrate dehydrogenase: FZ934_10795.
  1-Dephospho-KDO2-lipid A <=> 1-PEtN-KDO2-lipid A. Phosphatidylethanolamine + 1-Dephospho-KDO2-lipid A <=> Diacylglycerol + 1-PEtN-KDO2-lipid A (R12202, EC 2.7.8.43). Catalysed by lipid A ethanolaminephosphotransferase: FZ934_08735.
  Uracil <=> (Z)-3-Ureidoacrylate peracid. Uracil + Reduced FMN + Oxygen <=> (Z)-3-Ureidoacrylate peracid + FMN (R09936, EC 1.14.99.46). Catalysed by flavin reductase: FZ934_23350.
  3-Aminopropanal <=> beta-Alanine. 3-Aminopropanal + NAD+ + H2O <=> beta-Alanine + NADH + H+ (R00904, EC 1.2.1.3). Catalysed by aldehyde dehydrogenase (NAD+): FZ934_20125, FZ934_21250, FZ934_25625.
  8-Amino-7-(carboxyamino)nonanoate <=> Dethiobiotin. 8-Amino-7-(carboxyamino)nonanoate + ATP <=> Dethiobiotin + ADP + Orthophosphate (R12934, EC 6.3.3.3). Catalysed by dethiobiotin synthetase: bioD.
  UDP-N-acetyl-alpha-D-glucosamine <=> UDP-N-acetyl-2-amino-2-deoxy-D-glucuronate. UDP-N-acetyl-alpha-D-glucosamine + 2 NAD+ + H2O <=> UDP-N-acetyl-2-amino-2-deoxy-D-glucuronate + 2 NADH + 2 H+ (R00421, EC 1.1.1.136). Catalysed by UDP-N-acetyl-D-glucosamine dehydrogenase: FZ934_25845.
  1D-myo-Inositol 3-phosphate <=> myo-Inositol. 1D-myo-Inositol 3-phosphate + H2O <=> myo-Inositol + Orthophosphate (R01187, EC 3.1.3.25). Catalysed by myo-inositol-1(or 4)-monophosphatase: FZ934_01300, FZ934_13095, FZ934_21165, FZ934_22195.
  5-Hydroxy-L-tryptophan <=> Serotonin. 5-Hydroxy-L-tryptophan <=> Serotonin + CO2 (R02701, EC 4.1.1.28). Catalysed by aromatic-L-amino-acid/L-tryptophan decarboxylase: FZ934_23285.
  3,4-Dihydroxy-L-phenylalanine <=> Dopamine. 3,4-Dihydroxy-L-phenylalanine <=> Dopamine + CO2 (R02080, EC 4.1.1.28). Catalysed by aromatic-L-amino-acid/L-tryptophan decarboxylase: FZ934_23285.
  6-Phospho-D-gluconate <=> 2-Dehydro-3-deoxy-6-phospho-D-gluconate. 6-Phospho-D-gluconate <=> 2-Dehydro-3-deoxy-6-phospho-D-gluconate + H2O (R02036, EC 4.2.1.12). Catalysed by phosphogluconate dehydratase: edd (FZ934_00765).
  Sulfate <=> Adenylyl sulfate. ATP + Sulfate <=> Diphosphate + Adenylyl sulfate (R00529, EC 2.7.7.4). Catalysed by sulfate adenylyltransferase subunit 1: cysN (FZ934_02315); sulfate adenylyltransferase subunit 2: cysD (FZ934_02320).
  3'-Phosphoadenylyl sulfate <=> Sulfite. Thioredoxin + 3'-Phosphoadenylyl sulfate <=> Thioredoxin disulfide + Sulfite + Adenosine 3',5'-bisphosphate (R02021, EC 1.8.4.8). Catalysed by phosphoadenosine phosphosulfate reductase: FZ934_02325.
  Sulfite <=> Hydrogen sulfide. Hydrogen sulfide + 3 NADP+ + 3 H2O <=> Sulfite + 3 NADPH + 3 H+ (R00858, EC 1.8.1.2). Catalysed by sulfite reductase (NADPH) hemoprotein beta-component: FZ934_06205.
  D-Galactose <=> alpha-D-Galactose (R10619, EC 5.1.3.3). Catalysed by aldose 1-epimerase: FZ934_15830.
  2-Oxo-2,3-dihydrofuran-5-acetate <=> 3-Oxoadipate. 2-Oxo-2,3-dihydrofuran-5-acetate + H2O <=> 3-Oxoadipate (R02991, EC 3.1.1.24). Catalysed by 3-oxoadipate enol-lactonase: pcaD (FZ934_25760).
  1-Acyl-sn-glycerol 3-phosphate <=> Phosphatidate. Phosphatidate + CoA <=> 1-Acyl-sn-glycerol 3-phosphate + Acyl-CoA (R02241, EC 2.3.1.51). Catalysed by 1-acyl-sn-glycerol-3-phosphate acyltransferase: FZ934_14945.
  3-(Methylthio)propanoyl-CoA <=> 3-(Methylthio)acryloyl-CoA. 3-(Methylthio)propanoyl-CoA + Acceptor <=> 3-(Methylthio)acryloyl-CoA + Reduced acceptor (R11130, EC 1.3.99.41). Catalysed by 3-(methylsulfanyl)propanoyl-CoA dehydrogenase: FZ934_00185.
  Prephenate <=> 3-(4-Hydroxyphenyl)pyruvate. Prephenate + NAD+ <=> 3-(4-Hydroxyphenyl)pyruvate + CO2 + NADH + H+ (R01728, EC 1.3.1.12). Catalysed by cyclohexadieny/prephenate dehydrogenase: FZ934_14960.
  L-Arogenate <=> L-Tyrosine. L-Arogenate + NAD+ <=> L-Tyrosine + CO2 + NADH + H+ (R00732, EC 1.3.1.43). Catalysed by cyclohexadieny/prephenate dehydrogenase: FZ934_14960.
  L-Arogenate <=> L-Phenylalanine. L-Arogenate <=> L-Phenylalanine + H2O + CO2 (R00691, EC 4.2.1.51). Catalysed by prephenate dehydratase: FZ934_16780.
  UDP-glucuronate <=> UDP-D-xylose. UDP-glucuronate <=> UDP-D-xylose + CO2 (R01384, EC 4.1.1.35). Catalysed by UDP-glucuronate decarboxylase: FZ934_14290.
  UDP-glucose <=> UDP-6-sulfoquinovose. UDP-glucose + Sulfite <=> UDP-6-sulfoquinovose + H2O (R05775, EC 3.13.1.1). Catalysed by UDP-sulfoquinovose synthase: FZ934_12880.
  Betaine aldehyde <=> Betaine. Betaine aldehyde + NAD+ + H2O <=> Betaine + NADH + 2 H+ (R02565, EC 1.2.1.8). Catalysed by betaine-aldehyde dehydrogenase: betB (FZ934_02365).
  Betaine aldehyde <=> Betaine. Betaine aldehyde + NADP+ + H2O <=> Betaine + NADPH + 2 H+ (R02566, EC 1.2.1.8). Catalysed by betaine-aldehyde dehydrogenase: betB.
  Hexadecanoic acid <=> Palmitoyl-CoA. ATP + Hexadecanoic acid + CoA <=> AMP + Palmitoyl-CoA + Diphosphate (R01280, EC 6.2.1.3). Catalysed by long-chain-fatty-acid---CoA ligase: FZ934_18820.
  Ubiquinone + NADH + H+ => Ubiquinol + NAD+. Ubiquinone + NADH + H+ + 4 H+ <=> Ubiquinol + NAD+ + 4 H+ (R11945, EC 7.1.1.2). Catalysed by NADH-quinone oxidoreductase subunit E: FZ934_04935, FZ934_04945; NADH-quinone oxidoreductase subunit F: nuoF (FZ934_04940); NADH-quinone oxidoreductase subunit G: FZ934_04950; NADH-quinone oxidoreductase subunit H: nuoH (FZ934_04955); NADH-quinone oxidoreductase subunit I: nuoI (FZ934_04960); NADH-quinone oxidoreductase subunit J: FZ934_04965; NADH-quinone oxidoreductase subunit K: nuoK (FZ934_04970); NADH-quinone oxidoreductase subunit L: nuoL (FZ934_04975); NADH-quinone oxidoreductase subunit M: FZ934_04980; NADH-quinone oxidoreductase subunit N: nuoN (FZ934_04985).
  D-Ribose 5-phosphate <=> 5-Phospho-alpha-D-ribose 1-diphosphate. ATP + D-Ribose 5-phosphate <=> AMP + 5-Phospho-alpha-D-ribose 1-diphosphate (R01049, EC 2.7.6.1). Catalysed by ribose-phosphate pyrophosphokinase: FZ934_10290.
  2-Oxoadipate <=> Glutaryl-CoA. 2-Oxoadipate + CoA + NAD+ <=> Glutaryl-CoA + CO2 + NADH + H+ (R01933, EC 1.2.1.-). Catalysed by dihydrolipoyl dehydrogenase: lpdA, FZ934_15085; 2-oxoglutarate dehydrogenase E2 component (dihydrolipoamide succinyltransferase): odhB.
  3-Dehydroshikimate <=> 3,4-Dihydroxybenzoate. 3-Dehydroshikimate <=> 3,4-Dihydroxybenzoate + H2O (R01627, EC 4.2.1.118). Catalysed by 3-dehydroshikimate dehydratase: FZ934_27040.
  6-Deoxy-6-sulfo-D-fructose <=> 6-Deoxy-6-sulfo-D-fructose 1-phosphate. ATP + 6-Deoxy-6-sulfo-D-fructose <=> ADP + 6-Deoxy-6-sulfo-D-fructose 1-phosphate (R10970, EC 2.7.1.184). Catalysed by sulfofructose kinase: FZ934_26180.
  Malonyl-[acyl-carrier protein] + Hexadecanoyl-[acp] <=> 3-Oxostearoyl-[acp]. Hexadecanoyl-[acp] + Malonyl-[acyl-carrier protein] <=> 3-Oxostearoyl-[acp] + Acyl-carrier protein + CO2 (R07762, EC 2.3.1.179, 2.3.1.41). Catalysed by 3-oxoacyl-[acyl-carrier-protein] synthase I: fabB; 3-oxoacyl-[acyl-carrier-protein] synthase II: fabF, FZ934_08115, FZ934_08120.
  3-Oxostearoyl-[acp] <=> (3R)-3-Hydroxyoctadecanoyl-[acyl-carrier protein]. 3-Oxostearoyl-[acp] + NADPH + H+ <=> (3R)-3-Hydroxyoctadecanoyl-[acyl-carrier protein] + NADP+ (R07763, EC 1.1.1.100). Catalysed by 3-oxoacyl-[acyl-carrier protein] reductase: FZ934_03215, fabG, FZ934_11730, FZ934_13105, FZ934_15020, FZ934_19950, FZ934_25470, FZ934_26300.
  (3R)-3-Hydroxyoctadecanoyl-[acyl-carrier protein] <=> (2E)-Octadecenoyl-[acp]. (3R)-3-Hydroxyoctadecanoyl-[acyl-carrier protein] <=> (2E)-Octadecenoyl-[acp] + H2O (R07764, EC 2.3.1.-, 4.2.1.-). Catalysed by 3-hydroxyacyl-[acyl-carrier-protein] dehydratase: fabZ, FZ934_08125.
  (2E)-Octadecenoyl-[acp] <=> Octadecanoyl-[acyl-carrier protein]. (2E)-Octadecenoyl-[acp] + NADH + H+ <=> Octadecanoyl-[acyl-carrier protein] + NAD+ (R07765, EC 1.3.1.9). Catalysed by enoyl-[acyl-carrier protein] reductase I: fabI.
  Retinol <=> Retinal. Retinol + NAD+ <=> Retinal + NADH + H+ (R02124, EC 1.1.1.1). Catalysed by S-(hydroxymethyl)glutathione dehydrogenase / alcohol dehydrogenase: FZ934_06925, FZ934_26495; alcohol dehydrogenase, propanol-preferring: FZ934_02630.
  CoA <=> Acyl-carrier protein. CoA + Apo-[acyl-carrier protein] <=> Adenosine 3',5'-bisphosphate + Acyl-carrier protein (R01625, EC 2.7.8.7). Catalysed by holo-[acyl-carrier protein] synthase: FZ934_03475.
  Pantetheine 4'-phosphate <=> Dephospho-CoA. Dephospho-CoA + H2O <=> Pantetheine 4'-phosphate + AMP (R03036, EC 3.6.1.9). Catalysed by nucleoside triphosphate diphosphatase: mazG (FZ934_06185).
  Acetoacetyl-CoA <=> Acetoacetate. ATP + Acetoacetate + CoA <=> AMP + Diphosphate + Acetoacetyl-CoA (R01357, EC 6.2.1.16). Catalysed by acetoacetyl-CoA synthetase: FZ934_00850.
  Acetoacetyl-CoA <=> (S)-3-Hydroxybutanoyl-CoA. (S)-3-Hydroxybutanoyl-CoA + NADP+ <=> Acetoacetyl-CoA + NADPH + H+ (R01976, EC 1.1.1.157). Catalysed by 3-hydroxybutyryl-CoA dehydrogenase: FZ934_14875.
  (S)-3-Hydroxybutanoyl-CoA <=> (R)-3-Hydroxybutanoyl-CoA (R03276, EC 5.1.2.3). Catalysed by 3-hydroxyacyl-CoA dehydrogenase / enoyl-CoA hydratase / 3-hydroxybutyryl-CoA epimerase: FZ934_00200.
  (R)-3-Hydroxybutanoyl-CoA <=> Poly-beta-hydroxybutyrate. n (R)-3-Hydroxybutanoyl-CoA <=> Poly-beta-hydroxybutyrate + n CoA (R04254, EC 2.3.1.304). Catalysed by poly[(R)-3-hydroxyalkanoate] polymerase subunit PhaC: phaC (FZ934_05720).
  Poly-beta-hydroxybutyrate <=> (R)-3-((R)-3-Hydroxybutanoyloxy)butanoate. Poly-beta-hydroxybutyrate + H2O <=> Poly[(R)-3-hydroxybutanoate]x + (R)-3-((R)-3-Hydroxybutanoyloxy)butanoate (R05118, EC 3.1.1.75). Catalysed by poly(3-hydroxybutyrate) depolymerase: FZ934_16455.
  3-Oxopropanoate <=> beta-Alanine. L-Alanine + 3-Oxopropanoate <=> Pyruvate + beta-Alanine (R00907, EC 2.6.1.18). Catalysed by beta-alanine--pyruvate transaminase: FZ934_10630, FZ934_21880.
  3-Oxopropanoate <=> beta-Alanine. beta-Alanine + 2-Oxoglutarate <=> 3-Oxopropanoate + L-Glutamate (R00908, EC 2.6.1.19). Catalysed by 4-aminobutyrate aminotransferase: FZ934_17005.
  Propanoyl-CoA <=> Propanoyl phosphate. Propanoyl-CoA + Orthophosphate <=> Propanoyl phosphate + CoA (R00921, EC 2.3.1.8). Catalysed by phosphate acetyltransferase: FZ934_21865.
  Propanoyl-CoA <=> Enzyme N6-(S-propyldihydrolipoyl)lysine. Propanoyl-CoA + Enzyme N6-(dihydrolipoyl)lysine <=> CoA + Enzyme N6-(S-propyldihydrolipoyl)lysine (R10998, EC 2.3.1.168). Catalysed by 2-oxoisovalerate dehydrogenase E2 component (dihydrolipoyl transacylase): FZ934_27365.
  2-Chloro-3-oxoadipate <=> 2,5-Dichloro-4-oxohex-2-enedioate. 2,5-Dichloro-4-oxohex-2-enedioate + 2 NADH + 2 H+ <=> 2-Chloro-3-oxoadipate + Hydrochloric acid + 2 NAD+ (R06848, EC 1.3.1.32). Catalysed by maleylacetate reductase: FZ934_22065.
  L-Glutamate <=> L-Glutamine. L-Glutamine + H2O <=> L-Glutamate + Ammonia (R00256, EC 3.5.1.2, 6.3.5.5). Catalysed by glutaminase: FZ934_07260; carbamoyl-phosphate synthase small subunit: carA; phosphoribosylformylglycinamidine synthase subunit PurQ / glutaminase: purQ.
  L-Glutamate <=> D-Glutamate (R00260, EC 5.1.1.3). Catalysed by glutamate racemase: FZ934_07285.
  2-Oxoglutarate <=> L-Glutamate. 2 L-Glutamate + NADP+ <=> L-Glutamine + 2-Oxoglutarate + NADPH + H+ (R00114, EC 1.4.1.13). Catalysed by glutamate synthase (NADPH) large chain: gltB; glutamate synthase (NADPH) small chain: FZ934_13455.
  L-Glutamate <=> (S)-1-Pyrroline-5-carboxylate. (S)-1-Pyrroline-5-carboxylate + NAD+ + 2 H2O <=> L-Glutamate + NADH + H+ (R00707, EC 1.2.1.88). Catalysed by RHH-type transcriptional regulator, proline utilization regulon repressor / proline dehydrogenase / delta 1-pyrroline-5-carboxylate dehydrogenase: putA.
  (4R)-4-Hydroxy-2-oxoglutarate <=> L-erythro-4-Hydroxyglutamate. L-erythro-4-Hydroxyglutamate + 2-Oxoglutarate <=> (4R)-4-Hydroxy-2-oxoglutarate + L-Glutamate (R05052, EC 2.6.1.1). Catalysed by aspartate aminotransferase: FZ934_10175, FZ934_24255.
  L-erythro-4-Hydroxyglutamate <=> L-1-Pyrroline-3-hydroxy-5-carboxylate. L-1-Pyrroline-3-hydroxy-5-carboxylate + NAD+ + 2 H2O <=> L-erythro-4-Hydroxyglutamate + NADH + H+ (R04444, EC 1.2.1.88). Catalysed by RHH-type transcriptional regulator, proline utilization regulon repressor / proline dehydrogenase / delta 1-pyrroline-5-carboxylate dehydrogenase: putA.
  L-erythro-4-Hydroxyglutamate <=> L-1-Pyrroline-3-hydroxy-5-carboxylate. L-1-Pyrroline-3-hydroxy-5-carboxylate + NADP+ + 2 H2O <=> L-erythro-4-Hydroxyglutamate + NADPH + H+ (R04445, EC 1.2.1.88). Catalysed by RHH-type transcriptional regulator, proline utilization regulon repressor / proline dehydrogenase / delta 1-pyrroline-5-carboxylate dehydrogenase: putA.
  L-erythro-4-Hydroxyglutamate <=> L-4-Hydroxyglutamate semialdehyde. L-erythro-4-Hydroxyglutamate + NADH + H+ <=> L-4-Hydroxyglutamate semialdehyde + NAD+ + H2O (R05051, EC 1.2.1.88). Catalysed by RHH-type transcriptional regulator, proline utilization regulon repressor / proline dehydrogenase / delta 1-pyrroline-5-carboxylate dehydrogenase: putA.
  (4R)-4-Hydroxy-2-oxoglutarate <=> L-erythro-4-Hydroxyglutamate. D-Aspartate + (4R)-4-Hydroxy-2-oxoglutarate <=> Oxaloacetate + L-erythro-4-Hydroxyglutamate (R05053, EC 2.6.1.21). Catalysed by D-alanine transaminase: FZ934_06165.
  Glyoxylate <=> Glycolate. Glycolate + Acceptor <=> Glyoxylate + Reduced acceptor (R00476, EC 1.1.99.14). Catalysed by glycolate dehydrogenase FAD-linked subunit: FZ934_01095; glycolate dehydrogenase FAD-binding subunit: FZ934_01100; glycolate dehydrogenase iron-sulfur subunit: glcF.
  Pyridoxine <=> Pyridoxine phosphate. ATP + Pyridoxine <=> ADP + Pyridoxine phosphate (R01909, EC 2.7.1.35). Catalysed by pyridoxine kinase: pdxY (FZ934_16260).
  Hydroxypyruvate <=> 2-Hydroxy-3-oxopropanoate (R01394, EC 5.3.1.22). Catalysed by hydroxypyruvate isomerase: FZ934_08800, FZ934_23370.
  Glycine <=> L-2-Amino-3-oxobutanoic acid. Acetyl-CoA + Glycine <=> CoA + L-2-Amino-3-oxobutanoic acid (R00371, EC 2.3.1.29). Catalysed by glycine C-acetyltransferase: FZ934_10010.
